model (segrelab/GEM-hot1a3): One carbon pool by folate
Organism: an organism or community that the file does not name
9 reactions and 9 genes.
The model file names no subsystems; reactions are grouped by the subsystem or pathway that their identifiers have in BiGG, VMH, KEGG or MetaCyc, so a group may be only a fragment of its pathway.

reaction | equation | compartment | EC | gene rule | PMID
5-methyltetrahydrofolate:NADP+ oxidoreductase | NADP + 5-Methyltetrahydrofolate <=> NADPH + H+ + 5-10-Methylenetetrahydrofolate | cytosol | 1.5.1.20 | ACZ81_RS17710 | -
5,10-methylenetetrahydrofolate:NADP+ oxidoreductase | NADP + 5-10-Methylenetetrahydrofolate <=> NADPH + 5-10-Methenyltetrahydrofolate | cytosol | 1.5.1.5 | ACZ81_RS13385 | -
5,10-Methenyltetrahydrofolate 5-hydrolase(decyclizing) | H2O + 5-10-Methenyltetrahydrofolate <=> H+ + 10-Formyltetrahydrofolate | cytosol | 3.5.4.9 | ACZ81_RS13385 | -
rxn03005 | 2 H+ + Tetrahydrofolate + N-Formyl-GAR <=> H2O + 5-10-Methenyltetrahydrofolate + GAR | cytosol | 2.1.2.2 | ACZ81_RS10825 | -
S-Aminomethyldihydrolipoylprotein:(6S)-tetrahydrofolate aminomethyltransferase (ammonia-forming) | H2O + 5-10-Methenyltetrahydrofolate <=> H+ + 5-Formyltetrahydrofolate | cytosol | 2.1.2.10 | ACZ81_RS13050 and ACZ81_RS02475 | -
5-Formyltetrahydrofolate cyclo-ligase (ADP-forming) | ATP + 5-Formyltetrahydrofolate => ADP + Phosphate + 5-10-Methenyltetrahydrofolate | cytosol | 6.3.3.2 | ACZ81_RS14585 | -
5-methyltetrahydrofolate:NAD+ oxidoreductase | NAD + 5-Methyltetrahydrofolate <=> NADH + H+ + 5-10-Methylenetetrahydrofolate | cytosol | 1.5.1.20 | ACZ81_RS17710 | -
5,6,7,8-Tetrahydrofolate:NADP+ oxidoreductase | NADP + Tetrahydrofolate <=> NADPH + H+ + Dihydrofolate | cytosol | 1.5.1.3 | (ACZ81_RS18150 and ACZ81_RS07930) or ACZ81_RS02710 | -
Dihydrofolate:NADP+ oxidoreductase | NADP + Dihydrofolate <=> NADPH + H+ + Folate | cytosol | 1.5.1.3 | (ACZ81_RS18150 and ACZ81_RS07930) or ACZ81_RS02710 | -